868_or_mb1_mdr_rdr_dp_mb2_lib_bz_fix (JorgeAEP/JorgeEspejel_MasterThesis): Tryptophan metabolism
Organism: an organism or community that the file does not name
5 reactions and 8 genes.
The model file names no subsystems; reactions are grouped by the subsystem or pathway that their identifiers have in BiGG, VMH, KEGG or MetaCyc, so a group may be only a fragment of its pathway.

1. L-Tryptophan decarboxy-lyase, EC 4.1.1.28
   H+ + L-Tryptophan => CO2 + Tryptamine cytosol  (cytosol)

2. Tryptamine:oxygen oxidoreductase(deaminating)(flavin-containing), EC 1.4.3.21, 1.4.3.22, 1.4.3.4, 1.4.3.5, 1.4.3.6, 1.5.3.17
   H2O + O2 + Tryptamine cytosol => Hydrogen peroxide + Indole 3 acetaldehyde + Ammonium  (cytosol)
   Genes: NCJNGA_00319 or NCJNGA_03999

3. Aldehyde dehydrogenase (indole-3-acetaldehyde, NAD), EC 1.2.1.3
   H2O + Indole 3 acetaldehyde + Nicotinamide adenine dinucleotide => 2 H+ + Indole 3 acetate + Nicotinamide adenine dinucleotide - reduced  (cytosol)
   Genes: NCJNGA_00502 or NCJNGA_01351 or NCJNGA_03027

4. ODH2E
   2 Oxoadipate + Coenzyme A + Nicotinamide adenine dinucleotide => CO2 + Glutaryl-CoA mitochondria + Nicotinamide adenine dinucleotide - reduced  (cytosol)
   Genes: NCJNGA_02240

5. Tryptophan transaminase, EC 2.6.1.27
   2-Oxoglutarate + L-Tryptophan <=> L-Glutamate + Indolepyruvate  (cytosol)
   Genes: NCJNGA_00899 or NCJNGA_03480